AGORA 1.03 Shigella sonnei Ss046: Transport, extracellular (part 1 of 2)
Organism: Shigella sonnei Ss046
240 reactions and 234 genes.

- meso-2,6-Diaminoheptanedioate [extracellular space] + H+ [extracellular space] ⇌ meso-2,6-Diaminoheptanedioate [cytosol] + H+ [cytosol]. meso-2,6-Diaminoheptanedioate transport via proton symport, reversible, no gene assigned.
- 3-Hydroxyphenylacetate [extracellular space] + H+ [extracellular space] ⇌ 3-Hydroxyphenylacetate [cytosol] + H+ [cytosol]. 3-Hydroxyphenylacetate transport in via proton symport reversible, no gene assigned.
- (3,4-dihydroxyphenyl)acetate [extracellular space] + H+ [extracellular space] ⇌ (3,4-dihydroxyphenyl)acetate [cytosol] + H+ [cytosol]. (3,4-dihydroxyphenyl)acetate transport in via proton symport reversible, no gene assigned.
- L-dopa [extracellular space] + H+ [extracellular space] → L-dopa [cytosol] + H+ [cytosol]. L-Dopa transport in via proton symport, no gene assigned.
- 3-hydroxycinnamic acid [extracellular space] + H+ [extracellular space] ⇌ 3-hydroxycinnamic acid [cytosol] + H+ [cytosol]. 3-hydroxycinnamic acid transport in via proton symport reversible, no gene assigned.
- 3-methyl-2-oxopentanoate [extracellular space] + H+ [extracellular space] ⇌ 3-methyl-2-oxopentanoate [cytosol] + H+ [cytosol]. 3-Methyl-2-oxopentanoate transport via proton symport reversible, no gene assigned.
- 4-Aminobenzoate [extracellular space] + H+ [extracellular space] → 4-Aminobenzoate [cytosol] + H+ [cytosol]. 4-aminobenzoic acid transport via proton symport, no gene assigned.
- 4-hydroxybenzoate [extracellular space] + H+ [extracellular space] ⇌ 4-hydroxybenzoate [cytosol] + H+ [cytosol]. 4-Hydroxybenzoate transport via proton symport, no gene assigned.
- 5-hydroxy-L-tryptophan [extracellular space] + H+ [extracellular space] → 5-hydroxy-L-tryptophan [cytosol] + H+ [cytosol]. L-Dopa transport in via proton symport, no gene assigned.
- 5-Methylthioadenosine [extracellular space] ⇌ 5-Methylthioadenosine [cytosol]. Transport of 5-S-Methyl-5-Thioadenosine, no gene assigned.
- acetoacetate [extracellular space] + H+ [extracellular space] ⇌ acetoacetate [cytosol] + H+ [cytosol]. Acetoacetate Transport via Proton Symport, encoded by g.720.peg.1155.
- acetaldehyde [extracellular space] ⇌ acetaldehyde [cytosol]. Acetaldehyde Reversible Transport, no gene assigned.
- N-acetyl-D-glucosamine [extracellular space] + Phosphoenolpyruvate [cytosol] → N-acetyl-D-glucosamine 6-phosphate(2-) [cytosol] + pyruvate [cytosol]. N-Acetyl-D-glucosamine transport via PEP:Pyr PTS, encoded by g.720.peg.5339 and unknown gene and (g.720.peg.2828 or g.720.peg.2729 or g.720.peg.2443 or g.720.peg.4476) and g.720.peg.5339.
- N-acetylneuraminate [extracellular space] + ATP [cytosol] + H2O [cytosol] → N-acetylneuraminate [cytosol] + ADP [cytosol] + H+ [cytosol] + phosphate [cytosol]. N-acetylneuraminic acid uptake via ABC transporter, no gene assigned.
- acetate [extracellular space] + H+ [extracellular space] ⇌ acetate [cytosol] + H+ [cytosol]. Acetate Reversible Transport via Proton Symport, no gene assigned.
- Adenosine [extracellular space] + H+ [extracellular space] ⇌ Adenosine [cytosol] + H+ [cytosol]. Adenosine Transport Cnt3, encoded by g.720.peg.3043.
- Adenosylcobalamin [extracellular space] + ATP [cytosol] + H2O [cytosol] → Adenosylcobalamin [cytosol] + ADP [cytosol] + H+ [cytosol] + phosphate [cytosol]. Adenosylcobalamin transport via ABC system, encoded by g.720.peg.1966 and g.720.peg.235 and g.720.peg.878.
- 2-Oxoglutarate [extracellular space] + H+ [extracellular space] ⇌ 2-Oxoglutarate [cytosol] + H+ [cytosol]. 2-oxoglutarate reversible transport via symport, encoded by g.720.peg.2939.
- L-alanyl-L-aspartate [extracellular space] + ATP [cytosol] + H2O [cytosol] → ADP [cytosol] + L-alanyl-L-aspartate [cytosol] + H+ [cytosol] + phosphate [cytosol]. L-alanyl-L-aspartate transport via ABC system, encoded by g.720.peg.1471 or g.720.peg.1348 or g.720.peg.1413 or (g.720.peg.3475 or g.720.peg.1341) or (g.720.peg.1603 or g.720.peg.4761).
- L-alanyl-L-glutamine [extracellular space] + ATP [cytosol] + H2O [cytosol] → ADP [cytosol] + L-alanyl-L-glutamine [cytosol] + H+ [cytosol] + phosphate [cytosol]. L-alanyl-L-glutamine transport via ABC system, encoded by g.720.peg.1471 or g.720.peg.1348 or g.720.peg.1413 or (g.720.peg.3475 or g.720.peg.1341) or (g.720.peg.1603 or g.720.peg.4761).
- L-alanyl-L-glutamate [extracellular space] + ATP [cytosol] + H2O [cytosol] → ADP [cytosol] + L-alanyl-L-glutamate [cytosol] + H+ [cytosol] + phosphate [cytosol]. L-alanyl-L-glutamate transport via ABC system, encoded by g.720.peg.1471 or g.720.peg.1348 or g.720.peg.1413 or (g.720.peg.1341 or g.720.peg.3475) or (g.720.peg.4761 or g.720.peg.1603).
- L-alanylglycine [extracellular space] + ATP [cytosol] + H2O [cytosol] → ADP [cytosol] + L-alanylglycine [cytosol] + H+ [cytosol] + phosphate [cytosol]. L-alanylglycine transport via ABC system, encoded by g.720.peg.1471 or g.720.peg.1348 or g.720.peg.1413 or (g.720.peg.3475 or g.720.peg.1341) or (g.720.peg.1603 or g.720.peg.4761).
- L-alanyl-L-histidine [extracellular space] + ATP [cytosol] + H2O [cytosol] → ADP [cytosol] + L-alanyl-L-histidine [cytosol] + H+ [cytosol] + phosphate [cytosol]. L-alanyl-L-histidine transport via ABC system, encoded by g.720.peg.1471 or g.720.peg.1348 or g.720.peg.1413 or (g.720.peg.1341 or g.720.peg.3475) or (g.720.peg.1603 or g.720.peg.4761).
- L-alanyl-L-leucine [extracellular space] + ATP [cytosol] + H2O [cytosol] → ADP [cytosol] + L-alanyl-L-leucine [cytosol] + H+ [cytosol] + phosphate [cytosol]. L-alanyl-L-leucine transport via ABC system, encoded by g.720.peg.1471 or g.720.peg.1348 or g.720.peg.1413 or (g.720.peg.3475 or g.720.peg.1341) or (g.720.peg.4761 or g.720.peg.1603).
- L-alanyl-L-threonine [extracellular space] + ATP [cytosol] + H2O [cytosol] → ADP [cytosol] + L-alanyl-L-threonine [cytosol] + H+ [cytosol] + phosphate [cytosol]. L-alanyl-L-threonine transport via ABC system, encoded by g.720.peg.1471 or g.720.peg.1348 or g.720.peg.1413 or (g.720.peg.3475 or g.720.peg.1341) or (g.720.peg.1603 or g.720.peg.4761).
- L-alanine [extracellular space] + H+ [extracellular space] ⇌ L-alanine [cytosol] + H+ [cytosol]. L-Alanine Reversible Transport via Proton Symport, encoded by g.720.peg.141 or g.720.peg.5527 or g.720.peg.862.
- Arbutin [extracellular space] + Phosphoenolpyruvate [cytosol] → Arbutin 6-phosphate [cytosol] + pyruvate [cytosol]. arbutin transport via PEP:Pyr PTS, encoded by g.720.peg.4701 and unknown gene and g.720.peg.4701 and (g.720.peg.2828 or g.720.peg.2729 or g.720.peg.4476 or g.720.peg.2443) and g.720.peg.4701.
- L-arabinose [extracellular space] + ATP [cytosol] + H2O [cytosol] → ADP [cytosol] + L-arabinose [cytosol] + H+ [cytosol] + phosphate [cytosol]. L-arabinose transport via ABC system (EC 3.6.3.17), encoded by g.720.peg.1298 or g.720.peg.628 or g.720.peg.266 or g.720.peg.261.
- L-arabinose [extracellular space] + H+ [extracellular space] ⇌ L-arabinose [cytosol] + H+ [cytosol]. L-arabinose transport via proton symport, encoded by g.720.peg.2397 or g.720.peg.2981.
- L-argininium(1+) [extracellular space] + ATP [cytosol] + H2O [cytosol] → ADP [cytosol] + L-argininium(1+) [cytosol] + H+ [cytosol] + phosphate [cytosol]. L-arginine transport via ABC system (EC 3.6.3.21), encoded by g.720.peg.5186 or g.720.peg.5543 or g.720.peg.5011 or g.720.peg.5111.
- L-argininium(1+) [extracellular space] + Ornithine [cytosol] ⇌ L-argininium(1+) [cytosol] + Ornithine [extracellular space]. Y+Lat2 Utilized Transport, encoded by g.720.peg.484.
- ATP [cytosol] + H2O [cytosol] + Ornithine [extracellular space] → ADP [cytosol] + H+ [cytosol] + Ornithine [cytosol] + phosphate [cytosol]. ornithine transport via ABC system (EC 3.6.3.21), encoded by g.720.peg.2842.
- Ornithine [cytosol] + Putrescine [extracellular space] ⇌ Ornithine [extracellular space] + Putrescine [cytosol]. putrescine/ornithine antiporter, encoded by g.720.peg.5439.
- Putrescine [cytosol] → Putrescine [extracellular space]. putrescine excretion (cytosol to extracellular), no gene assigned.
- ATP [cytosol] + H2O [cytosol] + Putrescine [extracellular space] → ADP [cytosol] + H+ [cytosol] + phosphate [cytosol] + Putrescine [cytosol]. Putrescine-ABC transport (EC 3.6.3.31), encoded by (g.720.peg.1322 or g.720.peg.1799) and (g.720.peg.1757 or g.720.peg.694) and g.720.peg.5080 and g.720.peg.1495 and g.720.peg.5336 and (g.720.peg.1153 or g.720.peg.778) and g.720.peg.5107.
- H+ [extracellular space] + Putrescine [extracellular space] → H+ [cytosol] + Putrescine [cytosol]. putrescine transport in via proton symport, encoded by g.720.peg.5439.
- L-argininium(1+) [extracellular space] + H+ [extracellular space] → L-argininium(1+) [cytosol] + H+ [cytosol]. L arginine transport in via proton symport, no gene assigned.
- L-asparagine [extracellular space] + H+ [extracellular space] ⇌ L-asparagine [cytosol] + H+ [cytosol]. L-asparagine reversible transport via proton symport, no gene assigned.
- arsenite [extracellular space] ⇌ arsenite [cytosol]. arsenite transport via diffusion, encoded by g.720.peg.3555.
- arsenate [extracellular space] ⇌ arsenate [cytosol]. Arsenate transport via permease, encoded by g.720.peg.3555.
- L-aspartate(1-) [extracellular space] + ATP [cytosol] + H2O [cytosol] → ADP [cytosol] + L-aspartate(1-) [cytosol] + H+ [cytosol] + phosphate [cytosol]. L-aspartate transport via ABC system (EC 3.6.3.21), encoded by (g.720.peg.5166 or g.720.peg.3659 or g.720.peg.3353) and (g.720.peg.5441 or g.720.peg.3837) and g.720.peg.5355 and (g.720.peg.5027 or g.720.peg.3450).
- L-aspartate(1-) [extracellular space] + H+ [extracellular space] → L-aspartate(1-) [cytosol] + H+ [cytosol]. L-aspartate transport in via proton symport, encoded by unknown gene and g.720.peg.4362.
- L-aspartate(1-) [extracellular space] + 3 H+ [extracellular space] → L-aspartate(1-) [cytosol] + 3 H+ [cytosol]. L-asparate transport via proton symport (3 H), encoded by g.720.peg.4671 and g.720.peg.4405.
- Cholate [extracellular space] + H+ [extracellular space] ⇌ Cholate [cytosol] + H+ [cytosol]. Bile acid transport, cholate, no gene assigned.
- 3alpha,12alpha-Dihydroxy-7-oxo-5beta-cholanate [extracellular space] + H+ [extracellular space] ⇌ 3alpha,12alpha-Dihydroxy-7-oxo-5beta-cholanate [cytosol] + H+ [cytosol]. Bile acid transport, 7-Dehydrocholate, no gene assigned.
- ATP [cytosol] + butanesulfonate [extracellular space] + H2O [cytosol] → ADP [cytosol] + butanesulfonate [cytosol] + H+ [cytosol] + phosphate [cytosol]. butanesulfonate transport via ABC system, encoded by g.720.peg.732 and g.720.peg.644 and g.720.peg.490.
- butyrate [extracellular space] + H+ [extracellular space] → butyrate [cytosol] + H+ [cytosol]. Butyrate transport via proton symport, encoded by g.720.peg.1155.
- calcium(2+) [extracellular space] + H+ [cytosol] → calcium(2+) [cytosol] + H+ [extracellular space]. Calcium transport via proton antiport, irreversible, encoded by g.720.peg.1250.
- ATP [cytosol] + Cob(I)alamin [extracellular space] + H2O [cytosol] → ADP [cytosol] + Cob(I)alamin [cytosol] + H+ [cytosol] + phosphate [cytosol]. Cob(1)alamin transport via ABC system (EC 3.6.3.33), encoded by g.720.peg.878 and g.720.peg.1966 and g.720.peg.4636 and g.720.peg.235.
- ATP [cytosol] + Cob(II)alamin [extracellular space] + H2O [cytosol] → ADP [cytosol] + Cob(II)alamin [cytosol] + H+ [cytosol] + phosphate [cytosol]. Cob(II)alamin transport via ABC system, encoded by g.720.peg.878 and g.720.peg.235 and g.720.peg.1966.
- ATP [cytosol] + Cadmium [cytosol] + H2O [cytosol] → ADP [cytosol] + Cadmium [extracellular space] + H+ [cytosol] + phosphate [cytosol]. cadmium transport out via ABC system (EC 3.6.3.3, 3.6.3.46), encoded by g.720.peg.4042 or g.720.peg.3595.
- ATP [cytosol] + L-cysteinylglycine [extracellular space] + H2O [cytosol] → ADP [cytosol] + L-cysteinylglycine [cytosol] + H+ [cytosol] + phosphate [cytosol]. L-cysteinylglycine transport via ABC system, encoded by g.720.peg.1471 or g.720.peg.1348 or g.720.peg.1413 or (g.720.peg.3475 or g.720.peg.1341) or (g.720.peg.1603 or g.720.peg.4761).
- Choline [extracellular space] + H+ [extracellular space] ⇌ Choline [cytosol] + H+ [cytosol]. choline transport via proton symport, reversible, encoded by g.720.peg.818.
- CO2 [extracellular space] ⇌ CO2 [cytosol]. CO2 Transporter via Diffusion, encoded by unknown gene.
- Co2+ [cytosol] ⇌ Co2+ [extracellular space]. cobalt transport in/out via permease (no H+), encoded by g.720.peg.4128 or g.720.peg.4401.
- ATP [cytosol] + L-Carnitine [extracellular space] + H2O [cytosol] → ADP [cytosol] + L-Carnitine [cytosol] + H+ [cytosol] + phosphate [cytosol]. L-carnitine transport via ABC system, no gene assigned.
- L-Carnitine [extracellular space] + gamma-butyrobetaine [cytosol] ⇌ L-Carnitine [cytosol] + gamma-butyrobetaine [extracellular space]. Carnitine/butyrobetaine antiporter, encoded by g.720.peg.5072.
- crotonobetaine [cytosol] → crotonobetaine [extracellular space]. Crotonobetaine transport, no gene assigned.
- L-cysteine [extracellular space] + H+ [extracellular space] ⇌ L-cysteine [cytosol] + H+ [cytosol]. L-cysteine reversible transport via proton symport, no gene assigned.
- Cytidine [extracellular space] + H+ [extracellular space] → Cytidine [cytosol] + H+ [cytosol]. cytidine transport in via proton symport, encoded by g.720.peg.3043.
- Cytidine [extracellular space] + Sodium [extracellular space] → Cytidine [cytosol] + Sodium [cytosol]. Cytidine Transport in via Sodium Symport, encoded by g.720.peg.1627.
- 2-deoxyadenosine [extracellular space] + H+ [extracellular space] ⇌ 2-deoxyadenosine [cytosol] + H+ [cytosol]. deoxyadenosine transport in via proton symport reversible, encoded by unknown gene and g.720.peg.3043.
- D-alanine [extracellular space] + H+ [extracellular space] ⇌ D-alanine [cytosol] + H+ [cytosol]. D-Alanine Transport via Proton Symport, encoded by g.720.peg.4843 or (g.720.peg.4843 and unknown gene).
- Deoxycytidine [extracellular space] + H+ [extracellular space] ⇌ Deoxycytidine [cytosol] + H+ [cytosol]. deoxycytidine transport in via proton symport reversible, encoded by g.720.peg.3043.
- 2-Dehydro-3-deoxy-D-gluconate [extracellular space] + H+ [extracellular space] ⇌ 2-Dehydro-3-deoxy-D-gluconate [cytosol] + H+ [cytosol]. 2-dehydro-3-deoxy-D-gluconate transport via proton symport, reversible, encoded by g.720.peg.4812.
- Deoxyguanosine [extracellular space] + H+ [extracellular space] → Deoxyguanosine [cytosol] + H+ [cytosol]. deoxyguanosine transport in via proton symport, encoded by g.720.peg.3043.
- 2,3-dihydroxicinnamic acid [extracellular space] + H+ [extracellular space] ⇌ 2,3-dihydroxicinnamic acid [cytosol] + H+ [cytosol]. 2,3-dihydroxicinnamic acid transport in via proton symport reversible, no gene assigned.
- 3-(2,3-Dihydroxyphenyl)propanoate [extracellular space] + H+ [extracellular space] ⇌ 3-(2,3-Dihydroxyphenyl)propanoate [cytosol] + H+ [cytosol]. 3-(2,3-Dihydroxyphenyl)propanoate transport in via proton symport reversible, no gene assigned.
- Deoxyinosine [extracellular space] + H+ [extracellular space] → Deoxyinosine [cytosol] + H+ [cytosol]. deoxyinosine transport in via proton symport, encoded by g.720.peg.3043.
- dopaminium(1+) [cytosol] + H+ [cytosol] → dopaminium(1+) [extracellular space] + H+ [extracellular space]. Dopamine transport out via proton symport, no gene assigned.
- ATP [cytosol] + 2-deoxy-D-ribose [extracellular space] + H2O [cytosol] → ADP [cytosol] + 2-deoxy-D-ribose [cytosol] + H+ [cytosol] + phosphate [cytosol]. Deoxyribose transport via ABC system, encoded by g.720.peg.4764 and g.720.peg.4164 and g.720.peg.4623 and g.720.peg.4552.
- H+ [extracellular space] + D-serine [extracellular space] ⇌ H+ [cytosol] + D-serine [cytosol]. d_Serine transport via proton symport, encoded by g.720.peg.4843.
- Deoxyuridine [extracellular space] + H+ [extracellular space] → Deoxyuridine [cytosol] + H+ [cytosol]. deoxyuridine transport in via proton symport, encoded by g.720.peg.3043.
- H+ [extracellular space] + (R)-lactate [extracellular space] ⇌ H+ [cytosol] + (R)-lactate [cytosol]. D-Lactate Transport via Proton Symport, no gene assigned.
- etha [extracellular space] + H+ [extracellular space] → Ethanolamine [cytosol] + H+ [cytosol]. Ethanolamine transport in via proton symport, encoded by g.720.peg.2086.
- ATP [cytosol] + ethanesulfonate [extracellular space] + H2O [cytosol] → ADP [cytosol] + ethanesulfonate [cytosol] + H+ [cytosol] + phosphate [cytosol]. ethanesulfonate transport via ABC system, encoded by g.720.peg.644 and g.720.peg.732 and g.720.peg.490.
- ethanol [extracellular space] ⇌ ethanol [cytosol]. Ethanol Reversible Transport, no gene assigned.
- L-Fucose 1-phosphate [extracellular space] + 2 phosphate [cytosol] ⇌ L-Fucose 1-phosphate [cytosol] + 2 phosphate [extracellular space]. Fucose 1-phosphate transport via phosphate antiport, encoded by g.720.peg.3728.
- ATP [cytosol] + Fe2+ [extracellular space] + H2O [cytosol] → ADP [cytosol] + Fe2+ [cytosol] + H+ [cytosol] + phosphate [cytosol]. iron (II) transport via ABC system, encoded by g.720.peg.3260.
- 2 Fe2+ + H+ + NAD+ ⇌ 2 Fe3+ + NADH in the cytosol. Fe2 NAD oxidoreductase, encoded by g.720.peg.5594.
- ATP [cytosol] + Fe3+ [extracellular space] + H2O [cytosol] → ADP [cytosol] + Fe3+ [cytosol] + H+ [cytosol] + phosphate [cytosol]. iron (III) transport via ABC system (EC 3.6.3.30), encoded by unknown gene.
- Fe3+ [extracellular space] → Fe3+ [cytosol]. iron III transport, encoded by g.720.peg.185 and g.720.peg.839.
- ATP [cytosol] + Ferrichrome [extracellular space] + H2O [cytosol] → ADP [cytosol] + Ferrichrome [cytosol] + H+ [cytosol] + phosphate [cytosol]. Ferrichrome transport via ABC module, encoded by g.720.peg.1962 and g.720.peg.1041 and unknown gene and g.720.peg.1915.
- ATP [cytosol] + 2 Citrate [extracellular space] + Fe3+ [extracellular space] + H2O [cytosol] → ADP [cytosol] + 2 Citrate [cytosol] + Fe3+ [cytosol] + H+ [cytosol] + phosphate [cytosol]. iron (III) dicitrate transport via ABC system, encoded by g.720.peg.4367 or g.720.peg.4837 or g.720.peg.4920.
- Citrate [extracellular space] + Succinate [cytosol] ⇌ Citrate [cytosol] + Succinate [extracellular space]. Citrate transport via succinate antiport, encoded by g.720.peg.3512 or g.720.peg.5307.
- 3 H+ [extracellular space] + Succinate [extracellular space] → 3 H+ [cytosol] + Succinate [cytosol]. Succintate transport via proton symport (3 H), encoded by g.720.peg.4671 and g.720.peg.4405.
- H+ [extracellular space] + Succinate [extracellular space] ⇌ H+ [cytosol] + Succinate [cytosol]. succinate transport via proton symport, no gene assigned.
- Formate [extracellular space] + H+ [extracellular space] ⇌ Formate [cytosol] + H+ [cytosol]. formate transport in via proton symport, no gene assigned.
- D-Fructose [extracellular space] + Phosphoenolpyruvate [cytosol] → D-Fructose 1-phosphate [cytosol] + pyruvate [cytosol]. D-fructose transport via PEP:Pyr PTS, encoded by unknown gene and g.720.peg.1122 and (g.720.peg.1888 or g.720.peg.4049) and (g.720.peg.4647 or g.720.peg.1122) and (g.720.peg.2828 or g.720.peg.4476 or g.720.peg.2729 or g.720.peg.2443).
- Fumarate [extracellular space] + H+ [extracellular space] ⇌ Fumarate [cytosol] + H+ [cytosol]. fumarate reversible transport via symport, encoded by (g.720.peg.4827 or g.720.peg.2730 or g.720.peg.2145) or g.720.peg.5648.
- D-Glucose 6-phosphate [extracellular space] + 2 phosphate [cytosol] ⇌ D-Glucose 6-phosphate [cytosol] + 2 phosphate [extracellular space]. Glucose-6-phosphate transport via phosphate antiport, encoded by g.720.peg.3728.
- D-Galactarate [extracellular space] + H+ [extracellular space] ⇌ D-Galactarate [cytosol] + H+ [cytosol]. galactarate transport in via proton symport, encoded by (g.720.peg.2012 or g.720.peg.3122) or g.720.peg.3122.
- D-Galactonate [extracellular space] + H+ [extracellular space] ⇌ D-Galactonate [cytosol] + H+ [cytosol]. D-galactonate transport via proton symport, reversible, encoded by g.720.peg.4580 or g.720.peg.3350 or g.720.peg.4019.
- galactitol [extracellular space] + Phosphoenolpyruvate [cytosol] → Galactitol 1-phosphate [cytosol] + pyruvate [cytosol]. Galactitol transport via PEP:Pyr PTS, encoded by g.720.peg.1244 and unknown gene and (g.720.peg.2729 or g.720.peg.2443 or g.720.peg.4476 or g.720.peg.2828) and g.720.peg.1715 and (g.720.peg.1189 or g.720.peg.1526).
- D-Galacturonate [cytosol] + H+ [cytosol] ⇌ D-Galacturonate [extracellular space] + H+ [extracellular space]. galacturonate transport in via proton symport, encoded by g.720.peg.3876 or g.720.peg.5495 or g.720.peg.3208.
- ATP [cytosol] + D-Galactose [extracellular space] + H2O [cytosol] → ADP [cytosol] + D-Galactose [cytosol] + H+ [cytosol] + phosphate [cytosol]. D-galactose transport via ABC system (EC 3.6.3.17), encoded by g.720.peg.1163 and g.720.peg.1101 and g.720.peg.1988.
- D-Galactose [extracellular space] + 2 H+ [extracellular space] ⇌ D-Galactose [cytosol] + 2 H+ [cytosol]. D-Galactose Transport via Proton Symport, encoded by g.720.peg.2981 or g.720.peg.2397.
- D-Glucosamine [extracellular space] + Phosphoenolpyruvate [cytosol] → D-Glucosamine 6-phosphate [cytosol] + pyruvate [cytosol]. D-glucosamine transport via PEP:Pyr PTS, encoded by (g.720.peg.2828 or g.720.peg.2729 or g.720.peg.4476 or g.720.peg.2443) and unknown gene.
- gamma-butyrobetaine [cytosol] → gamma-butyrobetaine [extracellular space]. gamma-butyrobetaine transport, no gene assigned.
- glycolaldehyde [extracellular space] ⇌ glycolaldehyde [cytosol]. Glycoaldehydye reversible transport, no gene assigned.
- D-gluconate [extracellular space] + H+ [extracellular space] ⇌ D-gluconate [cytosol] + H+ [cytosol]. D-gluconate transport via proton symport, reversible, encoded by g.720.peg.4932 or g.720.peg.3495.
- D-glucarate(2-) [extracellular space] + H+ [extracellular space] ⇌ D-glucarate(2-) [cytosol] + H+ [cytosol]. glucarate transport in via proton symport, encoded by (g.720.peg.3122 or g.720.peg.2012) or g.720.peg.3122.
- D-glucuronate [extracellular space] + H+ [extracellular space] ⇌ D-glucuronate [cytosol] + H+ [cytosol]. glucuronate transport in via proton symport, encoded by g.720.peg.3208 or g.720.peg.3876 or g.720.peg.5495.
- ATP [cytosol] + D-glucose [extracellular space] + H2O [cytosol] → ADP [cytosol] + D-glucose [cytosol] + H+ [cytosol] + phosphate [cytosol]. D-glucose transport via ABC system (EC 3.6.3.17), encoded by g.720.peg.1298.
- D-glucose [extracellular space] + Phosphoenolpyruvate [cytosol] → D-Glucose 6-phosphate [cytosol] + pyruvate [cytosol]. D-glucose transport via PEP:Pyr PTS, encoded by (g.720.peg.2647 and g.720.peg.451 and g.720.peg.451) or (g.720.peg.451 and unknown gene and g.720.peg.2647 and g.720.peg.451 and (g.720.peg.2729 or g.720.peg.2443 or g.720.peg.4476 or g.720.peg.2828)) or (g.720.peg.55 and g.720.peg.55).
- ATP [cytosol] + L-glutamine [extracellular space] + H2O [cytosol] → ADP [cytosol] + L-glutamine [cytosol] + H+ [cytosol] + phosphate [cytosol]. L-glutamine transport via ABC system (EC 3.6.3.21), encoded by unknown gene and g.720.peg.5605 and g.720.peg.5115.
- L-glutamine [extracellular space] + H+ [extracellular space] ⇌ L-glutamine [cytosol] + H+ [cytosol]. L-glutamine reversible transport via proton symport, no gene assigned.
- ATP [cytosol] + L-glutamate(1-) [extracellular space] + H2O [cytosol] → ADP [cytosol] + L-glutamate(1-) [cytosol] + H+ [cytosol] + phosphate [cytosol]. L-glutamate transport via ABC system (EC 3.6.3.21), encoded by (g.720.peg.3450 or g.720.peg.5027) and g.720.peg.5355 and (g.720.peg.5441 or g.720.peg.3837) and (g.720.peg.3353 or g.720.peg.3659 or g.720.peg.5166).
- 4-Aminobutanoate [cytosol] + L-glutamate(1-) [extracellular space] ⇌ 4-Aminobutanoate [extracellular space] + L-glutamate(1-) [cytosol]. 4-aminobutyrate/glutamate antiport, encoded by g.720.peg.1607.
- 4-Aminobutanoate [extracellular space] + H+ [extracellular space] → 4-Aminobutanoate [cytosol] + H+ [cytosol]. 4-aminobutyrate reversible transport in via proton symport, irreversible, encoded by g.720.peg.2742.
- L-glutamate(1-) [extracellular space] + H+ [extracellular space] ⇌ L-glutamate(1-) [cytosol] + H+ [cytosol]. L-glutamate transport via proton symport, reversible, encoded by g.720.peg.4362.
- ATP [cytosol] + Glycyl-L-asparagine [extracellular space] + H2O [cytosol] → ADP [cytosol] + Glycyl-L-asparagine [cytosol] + H+ [cytosol] + phosphate [cytosol]. Glycyl-L-asparagine transport via ABC system, encoded by g.720.peg.1471 or g.720.peg.1348 or g.720.peg.1413 or (g.720.peg.3475 or g.720.peg.1341) or (g.720.peg.1603 or g.720.peg.4761).
- ATP [cytosol] + Glycyl-L-aspartate [extracellular space] + H2O [cytosol] → ADP [cytosol] + Glycyl-L-aspartate [cytosol] + H+ [cytosol] + phosphate [cytosol]. Glycyl-L-aspartate transport via ABC system, encoded by g.720.peg.1471 or g.720.peg.1348 or g.720.peg.1413 or (g.720.peg.1341 or g.720.peg.3475) or (g.720.peg.4761 or g.720.peg.1603).
- ATP [cytosol] + glycine betaine [extracellular space] + H2O [cytosol] → ADP [cytosol] + glycine betaine [cytosol] + H+ [cytosol] + phosphate [cytosol]. Glycine betaine transport via ABC system, encoded by g.720.peg.2207 or g.720.peg.2490.
- glycine betaine [extracellular space] + H+ [extracellular space] ⇌ glycine betaine [cytosol] + H+ [cytosol]. Glycine betaine transport via proton symport, reversible, encoded by g.720.peg.818.
- ATP [cytosol] + Glycerol 3-phosphate [extracellular space] + H2O [cytosol] → ADP [cytosol] + Glycerol 3-phosphate [cytosol] + H+ [cytosol] + phosphate [cytosol]. sn-Glycerol 3-phosphate transport via ABC system (EC 3.6.3.20), encoded by g.720.peg.3760 or g.720.peg.3311 or g.720.peg.3599 or g.720.peg.3710.
- Glycerol 3-phosphate [extracellular space] + H+ [extracellular space] ⇌ Glycerol 3-phosphate [cytosol] + H+ [cytosol]. glycerol-3-phosphate transport in via proton symport, encoded by g.720.peg.1465 or g.720.peg.5478.
- ATP [cytosol] + Gly-Cys [extracellular space] + H2O [cytosol] → ADP [cytosol] + Gly-Cys [cytosol] + H+ [cytosol] + phosphate [cytosol]. Gly-Cys ABC transporter, encoded by g.720.peg.1471 or g.720.peg.1348 or g.720.peg.1413 or (g.720.peg.3475 or g.720.peg.1341) or (g.720.peg.1603 or g.720.peg.4761).
- Glycerol [cytosol] ⇌ Glycerol [extracellular space]. Glycerol Transport via Channel, encoded by g.720.peg.4294.
- ATP [cytosol] + Glycyl-L-glutamine [extracellular space] + H2O [cytosol] → ADP [cytosol] + Glycyl-L-glutamine [cytosol] + H+ [cytosol] + phosphate [cytosol]. Glycyl-L-glutamine transport via ABC system, encoded by g.720.peg.1471 or g.720.peg.1348 or g.720.peg.1413 or (g.720.peg.1341 or g.720.peg.3475) or (g.720.peg.1603 or g.720.peg.4761).